A KEGG organism pathway
Organism: Sphingobacterium sp. B29 (Prokaryotes > Bacteria > Bacteroidota > Sphingobacterium)
The steps and any description are KEGG's general ones. This genome's genes are matched to them by orthology.

## Reaction sequence 1
1) alpha-D-Glucose => alpha-D-Glucose 6-phosphate. ATP + alpha-D-Glucose <=> ADP + alpha-D-Glucose 6-phosphate (R01786, EC 2.7.1.2). Catalysed by glucokinase: BV902_21955.
2) alpha-D-Glucose 6-phosphate <=> D-Fructose 6-phosphate (R13199, EC 5.3.1.9). Catalysed by glucose-6-phosphate isomerase: BV902_01775.
3) D-Fructose 6-phosphate => D-Fructose 1,6-bisphosphate. ATP + D-Fructose 6-phosphate <=> ADP + D-Fructose 1,6-bisphosphate (R00756, EC 2.7.1.11). Catalysed by 6-phosphofructokinase 1: BV902_00130, BV902_16720; 6-phosphofructokinase 2: BV902_17165.
4) D-Fructose 1,6-bisphosphate <=> Glycerone phosphate + D-Glyceraldehyde 3-phosphate (R01068, EC 4.1.2.13). Catalysed by fructose-bisphosphate aldolase, class II: BV902_23770; fructose-bisphosphate aldolase, class I: BV902_07060.
5) Glycerone phosphate <=> D-Glyceraldehyde 3-phosphate. D-Glyceraldehyde 3-phosphate <=> Glycerone phosphate (R01015, EC 5.3.1.1). Catalysed by triosephosphate isomerase (TIM): BV902_23600.
6) D-Glyceraldehyde 3-phosphate <=> 3-Phospho-D-glyceroyl phosphate. D-Glyceraldehyde 3-phosphate + Orthophosphate + NAD+ <=> 3-Phospho-D-glyceroyl phosphate + NADH + H+ (R01061, EC 1.2.1.12). Catalysed by glyceraldehyde 3-phosphate dehydrogenase (phosphorylating): BV902_03445, BV902_15960, BV902_16730.
7) 3-Phospho-D-glyceroyl phosphate <=> 3-Phospho-D-glycerate. ATP + 3-Phospho-D-glycerate <=> ADP + 3-Phospho-D-glyceroyl phosphate (R01512, EC 2.7.2.3). Catalysed by phosphoglycerate kinase: BV902_09625.
8) 3-Phospho-D-glycerate <=> 2-Phospho-D-glycerate. 2-Phospho-D-glycerate <=> 3-Phospho-D-glycerate (R01518, EC 5.4.2.12). Catalysed by 2,3-bisphosphoglycerate-independent phosphoglycerate mutase: BV902_22650.
9) 2-Phospho-D-glycerate <=> Phosphoenolpyruvate. 2-Phospho-D-glycerate <=> Phosphoenolpyruvate + H2O (R00658, EC 4.2.1.11). Catalysed by enolase 1/2/3: BV902_19665.
10) Phosphoenolpyruvate => Pyruvate. ATP + Pyruvate <=> ADP + Phosphoenolpyruvate (R00200, EC 2.7.1.40). Catalysed by pyruvate kinase: BV902_03845.

## Reaction sequence 2
1) Oxaloacetate => Phosphoenolpyruvate. ATP + Oxaloacetate <=> ADP + Phosphoenolpyruvate + CO2 (R00341, EC 4.1.1.49). Catalysed by phosphoenolpyruvate carboxykinase (ATP): BV902_16345.
2) Phosphoenolpyruvate <=> 2-Phospho-D-glycerate. Reaction R00658 (BV902_19665), as in step 9 of reaction sequence 1.
3) 2-Phospho-D-glycerate <=> 3-Phospho-D-glycerate. Reaction R01518 (BV902_22650), as in step 8 of reaction sequence 1.
4) 3-Phospho-D-glycerate <=> 3-Phospho-D-glyceroyl phosphate. Reaction R01512 (BV902_09625), as in step 7 of reaction sequence 1.
5) 3-Phospho-D-glyceroyl phosphate <=> D-Glyceraldehyde 3-phosphate. Reaction R01061 (BV902_03445, BV902_15960, BV902_16730), as in step 6 of reaction sequence 1.
6) D-Glyceraldehyde 3-phosphate <=> Glycerone phosphate. Reaction R01015 (BV902_23600), as in step 5 of reaction sequence 1.
7) Glycerone phosphate + D-Glyceraldehyde 3-phosphate <=> D-Fructose 1,6-bisphosphate. Reaction R01068 (BV902_23770, BV902_07060), as in step 4 of reaction sequence 1.
8) D-Fructose 1,6-bisphosphate => D-Fructose 6-phosphate. D-Fructose 1,6-bisphosphate + H2O <=> D-Fructose 6-phosphate + Orthophosphate (R00762, EC 3.1.3.11). Catalysed by fructose-1,6-bisphosphatase I: BV902_11420.

## Further reactions
  Pyruvate + Thiamin diphosphate => 2-(alpha-Hydroxyethyl)thiamine diphosphate. Pyruvate + Thiamin diphosphate <=> 2-(alpha-Hydroxyethyl)thiamine diphosphate + CO2 (R00014, EC 1.2.4.1). Catalysed by pyruvate dehydrogenase E1 component subunit alpha: BV902_03875; pyruvate dehydrogenase E1 component subunit beta: BV902_01155.
  2-(alpha-Hydroxyethyl)thiamine diphosphate + Enzyme N6-(lipoyl)lysine <=> [Dihydrolipoyllysine-residue acetyltransferase] S-acetyldihydrolipoyllysine + Thiamin diphosphate (R03270, EC 1.2.4.1). Catalysed by pyruvate dehydrogenase E1 component subunit alpha: BV902_03875; pyruvate dehydrogenase E1 component subunit beta: BV902_01155.
  Enzyme N6-(dihydrolipoyl)lysine <=> Enzyme N6-(lipoyl)lysine. Enzyme N6-(dihydrolipoyl)lysine + NAD+ <=> Enzyme N6-(lipoyl)lysine + NADH + H+ (R07618, EC 1.8.1.4). Catalysed by dihydrolipoyl dehydrogenase: BV902_05470, BV902_05485, BV902_22315.
  alpha-D-Glucose <=> beta-D-Glucose (R01602, EC 5.1.3.3). Catalysed by aldose 1-epimerase: BV902_04430, BV902_20080, BV902_25870.
  beta-D-Glucose => beta-D-Glucose 6-phosphate. ATP + beta-D-Glucose <=> ADP + beta-D-Glucose 6-phosphate (R01600, EC 2.7.1.2). Catalysed by glucokinase: BV902_21955.
  alpha-D-Glucose 6-phosphate <=> beta-D-Glucose 6-phosphate (R02739, EC 5.3.1.9). Catalysed by glucose-6-phosphate isomerase: BV902_01775.
  alpha-D-Glucose 6-phosphate <=> beta-D-Fructose 6-phosphate (R02740, EC 5.3.1.9). Catalysed by glucose-6-phosphate isomerase: BV902_01775.
  D-Glyceraldehyde 3-phosphate => 3-Phospho-D-glycerate. D-Glyceraldehyde 3-phosphate + NADP+ + H2O <=> 3-Phospho-D-glycerate + NADPH + H+ (R01058, EC 1.2.1.9). Catalysed by glyceraldehyde-3-phosphate dehydrogenase (NADP+): BV902_00280.
  Acetate => Acetyl-CoA. ATP + Acetate + CoA <=> AMP + Diphosphate + Acetyl-CoA (R00235, EC 6.2.1.1). Catalysed by acetyl-CoA synthetase: BV902_25345.
  Acetaldehyde <=> Acetate. Acetaldehyde + NAD+ + H2O <=> Acetate + NADH + H+ (R00710, EC 1.2.1.3). Catalysed by aldehyde dehydrogenase (NAD+): BV902_16980.
  Acetaldehyde <=> Acetate. Acetaldehyde + NADP+ + H2O <=> Acetate + NADPH + H+ (R00711, EC 1.2.1.-). Catalysed by aldehyde dehydrogenase: BV902_24835.
  Ethanol <=> Acetaldehyde. Ethanol + NADP+ <=> Acetaldehyde + NADPH + H+ (R00746, EC 1.1.1.2). Catalysed by alcohol dehydrogenase (NADP+): BV902_16125, BV902_18430.
  Ethanol <=> Acetaldehyde. Ethanol + NAD+ <=> Acetaldehyde + NADH + H+ (R00754, EC 1.1.1.1). Catalysed by alcohol dehydrogenase, propanol-preferring: BV902_22040.
  D-Glucose 1-phosphate => alpha-D-Glucose. D-Glucose 1-phosphate + H2O <=> alpha-D-Glucose + Orthophosphate (R00947, EC 3.1.3.10). Catalysed by glucose-1-phosphatase: BV902_22910.
  D-Glucose 1-phosphate <=> alpha-D-Glucose 6-phosphate (R00959, EC 5.4.2.2). Catalysed by phosphoglucomutase: BV902_01565, BV902_02275.

## Compounds on the reference map, across all species
Pyruvate; Acetyl-CoA; D-Glucose; Acetate; Oxaloacetate; Thiamin diphosphate; Phosphoenolpyruvate; Acetaldehyde; D-Fructose 6-phosphate; D-Glucose 1-phosphate; Glycerone phosphate; D-Glyceraldehyde 3-phosphate; (S)-Lactate; 3-Phospho-D-glycerate; beta-D-Glucose; 3-Phospho-D-glyceroyl phosphate; alpha-D-Glucose; D-Fructose 1,6-bisphosphate; Ethanol; 2-Phospho-D-glycerate; alpha-D-Glucose 6-phosphate; 2,3-Bisphospho-D-glycerate; beta-D-Glucose 6-phosphate; Salicin; 2-(alpha-Hydroxyethyl)thiamine diphosphate; Arbutin; Arbutin 6-phosphate; Salicin 6-phosphate; Enzyme N6-(lipoyl)lysine; Enzyme N6-(dihydrolipoyl)lysine; [Dihydrolipoyllysine-residue acetyltransferase] S-acetyldihydrolipoyllysine

The pathway described above: Glycolysis / Gluconeogenesis - Sphingobacterium sp. B29
KEGG pathway sphn00010
Class: Metabolism > Carbohydrate metabolism

Glycolysis is the process of converting glucose into pyruvate and generating small amounts of ATP (energy) and NADH (reducing power). It is a central pathway that produces important precursor metabolites: six-carbon compounds of glucose-6P and fructose-6P and three-carbon compounds of glycerone-P, glyceraldehyde-3P, glycerate-3P, phosphoenolpyruvate, and pyruvate. Acetyl-CoA, another important precursor metabolite, is produced by oxidative decarboxylation of pyruvate. When the enzyme genes of this pathway are examined in completely sequenced genomes, the reaction steps of three-carbon compounds from glycerone-P to pyruvate form a conserved core module, which is found in almost all organisms and which sometimes contains operon structures in bacterial genomes. Gluconeogenesis is a synthesis pathway of glucose from noncarbohydrate precursors. It is essentially a reversal of glycolysis with minor variations of alternative paths.

## Modules complete in this genome
  Glycolysis, core module involving three-carbon compounds (M00002)
  Gluconeogenesis, oxaloacetate => fructose-6P (M00003)
  Glycolysis (Embden-Meyerhof pathway), glucose => pyruvate (M00001)

## Related pathways
  Citrate cycle (TCA cycle); Pentose phosphate pathway; Starch and sucrose metabolism; Pyruvate metabolism; Propanoate metabolism; Carbon fixation by Calvin cycle
